KBase model GCF_000093165.1: Exchange and demand reactions
Organism: Blattabacterium sp. (Periplaneta americana) str. BPLAN
24 reactions.

Boundary reactions, extracellular space, leaves the system: CO2; Nicotinamide ribonucleotide; Glycerol; L-Glutamate; PPi.
Boundary reactions, extracellular space, both ways: Fe2+; Co2+; Mg; Cl-; Mn2+; Zn2+; fe3; D-Glucose; NH3; Na+; Phosphate; Ca2+; K+; O2; H+; H2O; Cu2+; Sulfate.
Boundary reactions, cytosol, leaves the system: Biomass.